KBase model GCF_000024225.1: Terpenoid backbone biosynthesis
Organism: Lancefieldella parvula DSM 20469
12 reactions and 6 genes.
The model file names no subsystems; reactions are grouped by the subsystem or pathway that their identifiers have in BiGG, VMH, KEGG or MetaCyc, so a group may be only a fragment of its pathway.

reaction | equation | compartment | EC | gene rule | PMID
rxn04996_c0: dimethyallyl diphosphate:NADP+ oxidoreductase | NADPH + H+ + 1-Hydroxy-2-methyl-2-butenyl 4-diphosphate → H2O + NADP + DMAPP | cytosol | 1.17.1.2 | ispH [APAR_RS03740] | -
rxn01213_c0: Dimethylallyl-diphosphate:isopentenyl-diphosphate | Isopentenyldiphosphate + DMAPP → PPi + H+ + Geranyldiphosphate | cytosol | 2.5.1.1 | - | -
rxn01466_c0: Geranyl-diphosphate:isopentenyl-diphosphate geranyltrans-transferase | Isopentenyldiphosphate + Geranyldiphosphate → PPi + H+ + Farnesyldiphosphate | cytosol | 2.5.1.10 | - | -
rxn09345_c0: Undecaprenyl diphosphate synthase | 8 Isopentenyldiphosphate + Farnesyldiphosphate ⇌ 8 PPi + 8 H+ + Bactoprenyl diphosphate | cytosol | 2.5.1.31 | APAR_RS03640 | -
rxn13477_c0: (2E,6E)-farnesyl-diphosphate:isopentenyl-diphosphate farnesyltranstransferase (adding 3 isopentenyl units) | 3 Isopentenyldiphosphate + Farnesyldiphosphate → 3 PPi + 3 H+ + all-trans-Hexaprenyl diphosphate | cytosol | 2.5.1.83 | - | -
rxn03958_c0: 1-Deoxy-D-xylulose-5-phosphate isomeroreductase | NADP + 2-C-methyl-D-erythritol4-phosphate ⇌ NADPH + H+ + 1-deoxy-D-xylulose5-phosphate | cytosol | 1.1.1.267 | dxr [APAR_RS03650] | -
rxn08352_c0: 1-hydroxy-2-methyl-2-(E)-butenyl 4-diphosphate reductase (dmpp) | NADH + H+ + 1-Hydroxy-2-methyl-2-butenyl 4-diphosphate → H2O + NAD + DMAPP | cytosol | 1.17.1.2 | ispH [APAR_RS03740] | -
rxn08756_c0: isopentenyl-diphosphate:NAD+ oxidoreductase | NADH + H+ + 1-Hydroxy-2-methyl-2-butenyl 4-diphosphate → H2O + NAD + Isopentenyldiphosphate | cytosol | 1.17.1.2 | ispH [APAR_RS03740] | -
rxn03907_c0: CTP: 2-C-Methyl-D-erythritol 4-phosphate cytidylyltransferase | CTP + 2-C-methyl-D-erythritol4-phosphate ⇌ PPi + 4--cytidine5-diphospho-2-C-methyl-D-erythritol | cytosol | 2.7.7.60 | ispD [APAR_RS06080] | -
rxn03908_c0: ATP:4-(Cytidine 5'-diphospho)-2-C-methyl-D-erythritol 2-phosphotransferase | ATP + 4--cytidine5-diphospho-2-C-methyl-D-erythritol ⇌ ADP + H+ + 2-phospho-4--cytidine5-diphospho-2-C-methyl-D-erythritol | cytosol | 2.7.1.148 | APAR_RS00895 | -
rxn03910_c0: 2-Phospho-4-(cytidine 5'-diphospho)-2-C-methyl-D-erythritol CMP-lyase (cyclizing) | 2-phospho-4--cytidine5-diphospho-2-C-methyl-D-erythritol ⇌ CMP + 2-C-methyl-D-erythritol2-4-cyclodiphosphate | cytosol | 4.6.1.12 | ispF [APAR_RS06075] | -
rxn04113_c0: isopentenyl-diphosphate:NAD(P)+ oxidoreductase | NADPH + H+ + 1-Hydroxy-2-methyl-2-butenyl 4-diphosphate → H2O + NADP + Isopentenyldiphosphate | cytosol | 1.17.1.2 | ispH [APAR_RS03740] | -